L-aspartate degradation III (anaerobic) in an organism or community that the file does not name
Subsystem of ecoli_k12 (kshitijtandon/fisabio-gapseq-workshop), a genome-scale metabolic model of an organism or community that the file does not name. It holds 4 reactions and 3 genes.

1. L-Glutamate:ammonia ligase (ADP-forming) (rxn00187_c0), EC 6.3.1.2
   NH3 + ATP + L-Glutamate => Phosphate + H+ + ADP + L-Glutamine  (cytosol)
   Genes: NP_418306.1

2. L-Aspartate ammonia-lyase (rxn00347_c0), EC 4.3.1.1
   L-Aspartate => NH3 + Fumarate  (cytosol)
   Genes: NP_416128.1 or NP_418562.4

3. glutamine synthetase, putative (rxn31278_c0), EC 6.3.1.2
   NH3 + ATP + Undecaprenyl-diphospho-N-acetylmuramoyl-(N-acetylglucosamine)-L-alanyl-D-glutamyl-L-lysyl-D-alanyl-D-alanine => Phosphate + H+ + ADP + Undecaprenyl-diphospho-N-acetylmuramoyl-(N-acetylglucosamine)-L-alanyl-D-glutaminyl-L-lysyl-D-alanyl-D-alanine  (cytosol)
   Genes: NP_418306.1

4. glutamine synthetase, putative (rxn31279_c0), EC 6.3.1.2
   NH3 + ATP + Undecaprenyl-diphospho-N-acetylmuramoyl--N-acetylglucosamine-L-ala-D-glu-meso-2-6-diaminopimeloyl-D-ala-D-ala => Phosphate + H+ + ADP + Undecaprenyl-diphospho-N-acetylmuramoyl-(N-acetylglucosamine)-L-alanyl-D-glutaminyl-meso-2,6-diaminopimeloyl-D-alanyl-D-alanine  (cytosol)
   Genes: NP_418306.1